Transport in an organism or community that the file does not name
Subsystem of Methylacidiphylum fumariolicum Pic - GEMv1.0.2 (asaldivar93/teaching_m_models), a genome-scale metabolic model of an organism or community that the file does not name. It holds 25 reactions and 19 genes.
The model file names no subsystems; reactions are grouped by the subsystem or pathway that their identifiers have in BiGG, VMH, KEGG or MetaCyc, so a group may be only a fragment of its pathway.

1. Diploptene adenosyltransferase and reductase (DPLPTAT1)
   hop-22(29)-ene [cytosol] + menaquinol-8 [periplasm] + S-adenosyl-L-methionine [cytosol] ⇌ adenosyl hopane [cytosol] + menaquinone-9 [periplasm] + L-methionine [cytosol] + H+ [cytosol]
   Genes: hpnH

2. Succinate dehydrogenase (SUCDHm8), EC 1.3.5.4
   fumarate [cytosol] + menaquinol-8 [periplasm] ⇌ menaquinone-9 [periplasm] + succinate [cytosol]
   Genes: KZZ20_RS01605 and KZZ20_RS01610 and KZZ20_RS01615

3. Ammonia ireversible transport (periplasm) (NH4tpp_1)
   ammonium [periplasm] + H+ [periplasm] → ammonium [cytosol] + H+ [cytosol]
   Genes: KZZ20_RS07415

4. Molybdate transport via ABC system (MOBDabc), EC 7.3.2.5
   ATP [cytosol] + molybdate [periplasm] + H2O [cytosol] → ADP [cytosol] + molybdate [cytosol] + H+ [cytosol] + phosphate [cytosol]
   Genes: modA and modB

5. PBP substrate translocator (UAAGMDAt2)
   ditrans,octacis-undecaprenyldiphospho-[(N-acetyl-beta-D-glucosaminyl)-(1,4)-]-N-acetyl-alpha-D-muramoyl-L-alanyl-gamma-D-glutamyl-meso-2,6-diaminopimeloyl-D-alanyl-D-alanine [cytosol] + H+ [periplasm] ⇌ ditrans,octacis-undecaprenyldiphospho-[(N-acetyl-beta-D-glucosaminyl)-(1,4)-]-N-acetyl-alpha-D-muramoyl-L-alanyl-gamma-D-glutamyl-meso-2,6-diaminopimeloyl-D-alanyl-D-alanine [periplasm] + H+ [cytosol]

6. Peptidoglycan subunit synthesis (PPTGS_MF)
   ditrans,octacis-undecaprenyldiphospho-[(N-acetyl-beta-D-glucosaminyl)-(1,4)-]-N-acetyl-alpha-D-muramoyl-L-alanyl-gamma-D-glutamyl-meso-2,6-diaminopimeloyl-D-alanyl-D-alanine [periplasm] → a nascent peptidoglycan with (L-alanyl-gamma-D-glutamyl-meso-2,6-diaminopimeloyl-D-alanyl-D-alanine) pentapeptide [cytosol] + di-trans,octa-cis-undecaprenyl diphosphate [cytosol]
   Genes: KZZ20_RS07500

7. Bacteriohopanetriol synthesis (BHTS)
   formyl hopane [cytosol] + menaquinol-8 [periplasm] → bacteriohopanetetrol [cytosol] + menaquinone-9 [periplasm]

8. Propane transport via diffusion (extracelular to periplash) (C3H8tex)
   propane [extracellular] ⇌ propane [periplasm]

9. Acetone transport via diffusion (extracellurar to periplasm) (ACETONEtex)
   Acetone [extracellular] ⇌ Acetone [periplasm]

10. Methanol transport via diffusion (periplasm to cytosol) (MEOHtpp)
   methanol [periplasm] ⇌ methanol [cytosol]

11. Propanol transport via diffusion (periplasm to cytosol) (PPOHtpp)
   propan-1-ol [periplasm] ⇌ propan-1-ol [cytosol]

12. Iso-propanol transport via diffusion (extracellular to periplasm) (2PPOHtex)
   propan-2-ol [extracellular] ⇌ propan-2-ol [periplasm]

13. Carbon monoxide transport via diffusion (extracellular to periplasm) (COtex)
   carbon monoxide [extracellular] ⇌ carbon monoxide [periplasm]

14. Carbon monoxide transport via diffusion (periplasm) (COtpp)
   carbon monoxide [periplasm] ⇌ carbon monoxide [cytosol]

15. Sodium-translocating pyrophosphatase (PPANAp)
   H2O [cytosol] + Na+ [cytosol] + diphosphate [cytosol] → H+ [cytosol] + 2 phosphate [cytosol] + Na+ [periplasm]
   Genes: KZZ20_RS00430 Closed in the default model.

16. H+-exporting ATPase (ATPS1), EC 3.6.3.6
   ATP [cytosol] + H+ [cytosol] + H2O [cytosol] → ADP [cytosol] + phosphate [cytosol] + 2 H+ [extracellular]

17. Sodium proton diffusion (periplasm to cytoplasma) (NAtpp)
   Na+ [periplasm] → Na+ [cytosol]

18. Methylglyoxal ABC transport (periplasm) (MTHGXLtabcpp)
   ATP [cytosol] + H2O [cytosol] + methylglyoxal [periplasm] → ADP [cytosol] + methylglyoxal [cytosol] + H+ [cytosol] + phosphate [cytosol]
   Genes: KZZ20_RS09420 and KZZ20_RS09425

19. Hydroxylamine (H4NO to H3NO) transport via diffusion (periplasm) (HAM1tpp)
   hydroxylamine [periplasm] ⇌ hydroxylamine [cytosol] + H+ [cytosol]

20. Cytochrome c oxidase bb3 (2 proton & 0.5 O2) (CYTCBB3pp1), EC 7.1.1.9
   4 a reduced c-type cytochrome [periplasm] + dioxygen [cytosol] + 8 H+ [cytosol] → 4 an oxidized c-type cytochrome [periplasm] + 4 H+ [periplasm] + 2 H2O [cytosol]
   Genes: KZZ20_RS03890 and KZZ20_RS03910 and KZZ20_RS03905 and KZZ20_RS03890 and KZZ20_RS03885

21. Formaldehyde dehydrogenase (periplasm) (FALDHpp)
   formaldehyde [periplasm] + H2O [periplasm] + 2 an oxidized c-type cytochrome [periplasm] → formate [periplasm] + 2 H+ [cytosol] + 2 a reduced c-type cytochrome [periplasm]
   Genes: KZZ20_RS02200

22. Copper transport in via proton symport (periplasm) (CU2t5pp)
   H+ [periplasm] + Copper [periplasm] → H+ [cytosol] + Copper [cytosol]
   Genes: KZZ20_RS00745

23. Copper transport out via proton antiport (periplasm) (CU2t3pp)
   Copper [cytosol] + H+ [periplasm] → H+ [cytosol] + Copper [periplasm]
   Genes: KZZ20_RS04255 Closed in the default model.

24. Nitrate transport in via nitrite antiport (NO3t7p)
   nitrite [cytosol] + Nitrate [periplasm] → Nitrate [cytosol] + nitrite [periplasm]
   Genes: KZZ20_RS08615

25. NO2 transport (diffusion) (NO2tpp)
   nitrite [periplasm] ⇌ nitrite [cytosol]